Reactions with no subsystem in Saccharomyces cerevisiae S288C (part 12 of 132)
Subsystem of modelSCE_HSA (edkerk/pcSecYeastSpecies), a genome-scale metabolic model of Saccharomyces cerevisiae S288C. It holds 21267 reactions and 874 genes.

2164. YGL027C_ERNG_FLI_NG_Cwh41p_complex ER Glycan trimming I (YGL027C_ERNG_FLI_NG_sec_Cwh41p_complex)
   4 H2O + YGL027C_G3M9 → 4 D-glucose + YGL027C_G2M9  (endoplasmic reticulum)

2165. YGL027C_ERNG_FLII_NG_Rot2p_complex ER Glycan trimming II (YGL027C_ERNG_FLII_NG_sec_Rot2p_complex)
   4 H2O + YGL027C_G2M9 → 4 D-glucose + YGL027C_G1M9  (endoplasmic reticulum)

2166. YGL027C_ERNG_FLIII_NG_Rot2p_complex ER Glycan trimming III (YGL027C_ERNG_FLIII_NG_sec_Rot2p_complex)
   4 H2O + YGL027C_G1M9 → 4 D-glucose + YGL027C_M9  (endoplasmic reticulum)

2167. YGL027C_ERNG_FLIV_NG_Mns1p_complex ER demanosylation I (YGL027C_ERNG_FLIV_NG_sec_Mns1p_complex)
   4 H2O + YGL027C_M9 → 4 D-mannose + YGL027C_M8  (endoplasmic reticulum)

2168. YGL027C_M8_COPII_TransM_ERGL1B_sec_Sec12p_Sar1p_Sec23p_Sec24p_Bet1p_Bos1p_complex Pre budding complex forming for soluble proteins (YGL027C_COPII_TransM_ERGL1B_sec_Sec12p_Sar1p_Sec23p_Sec24p_Bet1p_Bos1p_complex)
   H2O + GTP + YGL027C_M8 → H+ + phosphate + GDP + YGL027C_M8_COP_coated  (endoplasmic reticulum)

2169. YGL027C M9 ERAD misfold sec Kar2p complex (YGL027C_misfold_ERAD_sec_Kar2p_complex)
   21 H2O + 21 ATP + YGL027C_M9 → 21 H+ + 21 phosphate + 21 ADP + YGL027C_M9_misf  (endoplasmic reticulum)

2170. YGL027C M9 ERAD2B (YGL027C_ERAD2B)
   YGL027C_M9_misf → YGL027C_M9_misf_G1  (endoplasmic reticulum)

2171. YGL027C_M9_ER demanosylation_s_ERAD3A_sec_Mns1p_complex (YGL027C_ERAD3A_sec_Mns1p_complex)
   4 H2O + YGL027C_M9_misf_G1 → 4 D-mannose + YGL027C_M9_misf_G2  (endoplasmic reticulum)

2172. YGL027C_M9_ERNG_FL_NG_Htm1p_Pdi1P complex ER demanosylation (YGL027C_ERAD4A_sec_Mnl1p_Pdi1p_complex)
   4 H2O + YGL027C_M9_misf_G2 → 4 D-mannose + YGL027C_M9_misf_G3  (endoplasmic reticulum)

2173. YGL027C M9 GPImisfoldII (YGL027C_ERAD5B)
   YGL027C_M9_misf_G3 → YGL027C_M9_misf_G4  (endoplasmic reticulum)

2174. YGL027C M9 sec Cue1p Ubc6p Ubc7p Hrd1p Hrd3p Der1p complex (YGL027C_ERADM_sec_Cue1p_Ubc6p_Ubc7p_Hrd1p_Hrd3p_Der1p_complex)
   YGL027C_M9_misf_G4 → YGL027C_M9_misf_G5  (endoplasmic reticulum)

2175. YGL027C M9 ERADM2 sec Cue1p Ubc6p Ubc7p Doa10p complex (YGL027C_ERADM2_sec_Cue1p_Ubc6p_Ubc7p_Doa10p_complex)
   YGL027C_M9_misf_G4 → YGL027C_M9_misf_G5  (endoplasmic reticulum)

2176. YGL027C M9 cycle accumulation (YGL027C_cycle_accumulation)
   YGL027C_M9_misf → YGL027C_M9_misf2  (endoplasmic reticulum)

2177. YGL027C M9 cycle accumulation sec acc kar2p complex (YGL027C_cycle_accumulation_sec_acc_Kar2p_complex)
   210 H2O + 210 ATP + YGL027C_M9_misf2 → 210 H+ + 210 phosphate + 210 ADP + YGL027C_M9_misfolding_acc  (endoplasmic reticulum)

2178. YGL038C_ERNG_NG_OSTC_complex ER N-glycosylation (YGL038C_ERNG_NG_sec_OSTC_complex)
   4 Glucose(3)Mannose(9)GlucoseNAc(2)-PP-dolichol + YGL038C → 4 dolichyl phosphate + YGL038C_G3M9  (endoplasmic reticulum)

2179. YGL038C_ERNG_FLI_NG_Cwh41p_complex ER Glycan trimming I (YGL038C_ERNG_FLI_NG_sec_Cwh41p_complex)
   4 H2O + YGL038C_G3M9 → 4 D-glucose + YGL038C_G2M9  (endoplasmic reticulum)

2180. YGL038C_ERNG_FLII_NG_Rot2p_complex ER Glycan trimming II (YGL038C_ERNG_FLII_NG_sec_Rot2p_complex)
   4 H2O + YGL038C_G2M9 → 4 D-glucose + YGL038C_G1M9  (endoplasmic reticulum)

2181. YGL038C_ERNG_FLIII_NG_Rot2p_complex ER Glycan trimming III (YGL038C_ERNG_FLIII_NG_sec_Rot2p_complex)
   4 H2O + YGL038C_G1M9 → 4 D-glucose + YGL038C_M9  (endoplasmic reticulum)

2182. YGL038C_ERNG_FLIV_NG_Mns1p_complex ER demanosylation I (YGL038C_ERNG_FLIV_NG_sec_Mns1p_complex)
   4 H2O + YGL038C_M9 → 4 D-mannose + YGL038C_M8  (endoplasmic reticulum)

2183. YGL038C_M8_COPII_TransM_ERGL1B_sec_Sec12p_Sar1p_Sec23p_Sec24p_Bet1p_Bos1p_complex Pre budding complex forming for soluble proteins (YGL038C_COPII_TransM_ERGL1B_sec_Sec12p_Sar1p_Sec23p_Sec24p_Bet1p_Bos1p_complex)
   H2O + GTP + YGL038C_M8 → H+ + phosphate + GDP + YGL038C_M8_COP_coated  (endoplasmic reticulum)

2184. YGL038C M9 ERAD misfold sec Kar2p complex (YGL038C_misfold_ERAD_sec_Kar2p_complex)
   12 H2O + 12 ATP + YGL038C_M9 → 12 H+ + 12 phosphate + 12 ADP + YGL038C_M9_misf  (endoplasmic reticulum)

2185. YGL038C M9 ERAD2B (YGL038C_ERAD2B)
   YGL038C_M9_misf → YGL038C_M9_misf_G1  (endoplasmic reticulum)

2186. YGL038C_M9_ER demanosylation_s_ERAD3A_sec_Mns1p_complex (YGL038C_ERAD3A_sec_Mns1p_complex)
   4 H2O + YGL038C_M9_misf_G1 → 4 D-mannose + YGL038C_M9_misf_G2  (endoplasmic reticulum)

2187. YGL038C_M9_ERNG_FL_NG_Htm1p_Pdi1P complex ER demanosylation (YGL038C_ERAD4A_sec_Mnl1p_Pdi1p_complex)
   4 H2O + YGL038C_M9_misf_G2 → 4 D-mannose + YGL038C_M9_misf_G3  (endoplasmic reticulum)

2188. YGL038C M9 GPImisfoldII (YGL038C_ERAD5B)
   YGL038C_M9_misf_G3 → YGL038C_M9_misf_G4  (endoplasmic reticulum)

2189. YGL038C M9 sec Cue1p Ubc6p Ubc7p Hrd1p Hrd3p Der1p complex (YGL038C_ERADM_sec_Cue1p_Ubc6p_Ubc7p_Hrd1p_Hrd3p_Der1p_complex)
   YGL038C_M9_misf_G4 → YGL038C_M9_misf_G5  (endoplasmic reticulum)

2190. YGL038C M9 ERADM2 sec Cue1p Ubc6p Ubc7p Doa10p complex (YGL038C_ERADM2_sec_Cue1p_Ubc6p_Ubc7p_Doa10p_complex)
   YGL038C_M9_misf_G4 → YGL038C_M9_misf_G5  (endoplasmic reticulum)

2191. YGL038C M9 cycle accumulation (YGL038C_cycle_accumulation)
   YGL038C_M9_misf → YGL038C_M9_misf2  (endoplasmic reticulum)

2192. YGL038C M9 cycle accumulation sec acc kar2p complex (YGL038C_cycle_accumulation_sec_acc_Kar2p_complex)
   120 H2O + 120 ATP + YGL038C_M9_misf2 → 120 H+ + 120 phosphate + 120 ADP + YGL038C_M9_misfolding_acc  (endoplasmic reticulum)

2193. YGL065C_ERNG_NG_OSTC_complex ER N-glycosylation (YGL065C_ERNG_NG_sec_OSTC_complex)
   4 Glucose(3)Mannose(9)GlucoseNAc(2)-PP-dolichol + YGL065C → 4 dolichyl phosphate + YGL065C_G3M9  (endoplasmic reticulum)

2194. YGL065C_ERNG_FLI_NG_Cwh41p_complex ER Glycan trimming I (YGL065C_ERNG_FLI_NG_sec_Cwh41p_complex)
   4 H2O + YGL065C_G3M9 → 4 D-glucose + YGL065C_G2M9  (endoplasmic reticulum)

2195. YGL065C_ERNG_FLII_NG_Rot2p_complex ER Glycan trimming II (YGL065C_ERNG_FLII_NG_sec_Rot2p_complex)
   4 H2O + YGL065C_G2M9 → 4 D-glucose + YGL065C_G1M9  (endoplasmic reticulum)

2196. YGL065C_ERNG_FLIII_NG_Rot2p_complex ER Glycan trimming III (YGL065C_ERNG_FLIII_NG_sec_Rot2p_complex)
   4 H2O + YGL065C_G1M9 → 4 D-glucose + YGL065C_M9  (endoplasmic reticulum)

2197. YGL065C_ERNG_FLIV_NG_Mns1p_complex ER demanosylation I (YGL065C_ERNG_FLIV_NG_sec_Mns1p_complex)
   4 H2O + YGL065C_M9 → 4 D-mannose + YGL065C_M8  (endoplasmic reticulum)

2198. YGL065C_M8_COPII_TransM_ERGL1B_sec_Sec12p_Sar1p_Sec23p_Sec24p_Bet1p_Bos1p_complex Pre budding complex forming for soluble proteins (YGL065C_COPII_TransM_ERGL1B_sec_Sec12p_Sar1p_Sec23p_Sec24p_Bet1p_Bos1p_complex)
   H2O + GTP + YGL065C_M8 → H+ + phosphate + GDP + YGL065C_M8_COP_coated  (endoplasmic reticulum)

2199. YGL065C M9 ERAD misfold sec Kar2p complex (YGL065C_misfold_ERAD_sec_Kar2p_complex)
   13 H2O + 13 ATP + YGL065C_M9 → 13 H+ + 13 phosphate + 13 ADP + YGL065C_M9_misf  (endoplasmic reticulum)

2200. YGL065C M9 ERAD2B (YGL065C_ERAD2B)
   YGL065C_M9_misf → YGL065C_M9_misf_G1  (endoplasmic reticulum)

2201. YGL065C_M9_ER demanosylation_s_ERAD3A_sec_Mns1p_complex (YGL065C_ERAD3A_sec_Mns1p_complex)
   4 H2O + YGL065C_M9_misf_G1 → 4 D-mannose + YGL065C_M9_misf_G2  (endoplasmic reticulum)

2202. YGL065C_M9_ERNG_FL_NG_Htm1p_Pdi1P complex ER demanosylation (YGL065C_ERAD4A_sec_Mnl1p_Pdi1p_complex)
   4 H2O + YGL065C_M9_misf_G2 → 4 D-mannose + YGL065C_M9_misf_G3  (endoplasmic reticulum)

2203. YGL065C M9 GPImisfoldII (YGL065C_ERAD5B)
   YGL065C_M9_misf_G3 → YGL065C_M9_misf_G4  (endoplasmic reticulum)

2204. YGL065C M9 sec Cue1p Ubc6p Ubc7p Hrd1p Hrd3p Der1p complex (YGL065C_ERADM_sec_Cue1p_Ubc6p_Ubc7p_Hrd1p_Hrd3p_Der1p_complex)
   YGL065C_M9_misf_G4 → YGL065C_M9_misf_G5  (endoplasmic reticulum)

2205. YGL065C M9 ERADM2 sec Cue1p Ubc6p Ubc7p Doa10p complex (YGL065C_ERADM2_sec_Cue1p_Ubc6p_Ubc7p_Doa10p_complex)
   YGL065C_M9_misf_G4 → YGL065C_M9_misf_G5  (endoplasmic reticulum)

2206. YGL065C M9 cycle accumulation (YGL065C_cycle_accumulation)
   YGL065C_M9_misf → YGL065C_M9_misf2  (endoplasmic reticulum)

2207. YGL065C M9 cycle accumulation sec acc kar2p complex (YGL065C_cycle_accumulation_sec_acc_Kar2p_complex)
   130 H2O + 130 ATP + YGL065C_M9_misf2 → 130 H+ + 130 phosphate + 130 ADP + YGL065C_M9_misfolding_acc  (endoplasmic reticulum)

2208. YGL077C_ERNG_NG_OSTC_complex ER N-glycosylation (YGL077C_ERNG_NG_sec_OSTC_complex)
   4 Glucose(3)Mannose(9)GlucoseNAc(2)-PP-dolichol + YGL077C → 4 dolichyl phosphate + YGL077C_G3M9  (endoplasmic reticulum)

2209. YGL077C_ERNG_FLI_NG_Cwh41p_complex ER Glycan trimming I (YGL077C_ERNG_FLI_NG_sec_Cwh41p_complex)
   4 H2O + YGL077C_G3M9 → 4 D-glucose + YGL077C_G2M9  (endoplasmic reticulum)

2210. YGL077C_ERNG_FLII_NG_Rot2p_complex ER Glycan trimming II (YGL077C_ERNG_FLII_NG_sec_Rot2p_complex)
   4 H2O + YGL077C_G2M9 → 4 D-glucose + YGL077C_G1M9  (endoplasmic reticulum)

2211. YGL077C_ERNG_FLIII_NG_Rot2p_complex ER Glycan trimming III (YGL077C_ERNG_FLIII_NG_sec_Rot2p_complex)
   4 H2O + YGL077C_G1M9 → 4 D-glucose + YGL077C_M9  (endoplasmic reticulum)

2212. YGL077C_ERNG_FLIV_NG_Mns1p_complex ER demanosylation I (YGL077C_ERNG_FLIV_NG_sec_Mns1p_complex)
   4 H2O + YGL077C_M9 → 4 D-mannose + YGL077C_M8  (endoplasmic reticulum)

2213. YGL077C_M8_COPII_TransM_ERGL1B_sec_Sec12p_Sar1p_Sec23p_Sec24p_Bet1p_Bos1p_complex Pre budding complex forming for soluble proteins (YGL077C_COPII_TransM_ERGL1B_sec_Sec12p_Sar1p_Sec23p_Sec24p_Bet1p_Bos1p_complex)
   H2O + GTP + YGL077C_M8 → H+ + phosphate + GDP + YGL077C_M8_COP_coated  (endoplasmic reticulum)

2214. YGL077C M9 ERAD misfold sec Kar2p complex (YGL077C_misfold_ERAD_sec_Kar2p_complex)
   14 H2O + 14 ATP + YGL077C_M9 → 14 H+ + 14 phosphate + 14 ADP + YGL077C_M9_misf  (endoplasmic reticulum)

2215. YGL077C M9 ERAD2B (YGL077C_ERAD2B)
   YGL077C_M9_misf → YGL077C_M9_misf_G1  (endoplasmic reticulum)

2216. YGL077C_M9_ER demanosylation_s_ERAD3A_sec_Mns1p_complex (YGL077C_ERAD3A_sec_Mns1p_complex)
   4 H2O + YGL077C_M9_misf_G1 → 4 D-mannose + YGL077C_M9_misf_G2  (endoplasmic reticulum)

2217. YGL077C_M9_ERNG_FL_NG_Htm1p_Pdi1P complex ER demanosylation (YGL077C_ERAD4A_sec_Mnl1p_Pdi1p_complex)
   4 H2O + YGL077C_M9_misf_G2 → 4 D-mannose + YGL077C_M9_misf_G3  (endoplasmic reticulum)

2218. YGL077C M9 GPImisfoldII (YGL077C_ERAD5B)
   YGL077C_M9_misf_G3 → YGL077C_M9_misf_G4  (endoplasmic reticulum)

2219. YGL077C_M9_Survaliancecplx formation of misfoled protein_Yos9p_Hrd3p_Hrd1p_Usa1p_Der1p (YGL077C_ERADL_sec_Cue1p_Ubc6p_Ubc7p_Yos9p_Hrd1p_Hrd3p_Der1p_Usa1p_complex)
   YGL077C_M9_misf_G4 → YGL077C_M9_misf_G5  (endoplasmic reticulum)

2220. YGL077C M9 cycle accumulation (YGL077C_cycle_accumulation)
   YGL077C_M9_misf → YGL077C_M9_misf2  (endoplasmic reticulum)

2221. YGL077C M9 cycle accumulation sec acc kar2p complex (YGL077C_cycle_accumulation_sec_acc_Kar2p_complex)
   140 H2O + 140 ATP + YGL077C_M9_misf2 → 140 H+ + 140 phosphate + 140 ADP + YGL077C_M9_misfolding_acc  (endoplasmic reticulum)

2222. YGL225W_ERNG_NG_OSTC_complex ER N-glycosylation (YGL225W_ERNG_NG_sec_OSTC_complex)
   4 Glucose(3)Mannose(9)GlucoseNAc(2)-PP-dolichol + YGL225W → 4 dolichyl phosphate + YGL225W_G3M9  (endoplasmic reticulum)

2223. YGL225W_ERNG_FLI_NG_Cwh41p_complex ER Glycan trimming I (YGL225W_ERNG_FLI_NG_sec_Cwh41p_complex)
   4 H2O + YGL225W_G3M9 → 4 D-glucose + YGL225W_G2M9  (endoplasmic reticulum)

2224. YGL225W_ERNG_FLII_NG_Rot2p_complex ER Glycan trimming II (YGL225W_ERNG_FLII_NG_sec_Rot2p_complex)
   4 H2O + YGL225W_G2M9 → 4 D-glucose + YGL225W_G1M9  (endoplasmic reticulum)

2225. YGL225W_ERNG_FLIII_NG_Rot2p_complex ER Glycan trimming III (YGL225W_ERNG_FLIII_NG_sec_Rot2p_complex)
   4 H2O + YGL225W_G1M9 → 4 D-glucose + YGL225W_M9  (endoplasmic reticulum)

2226. YGL225W_ERNG_FLIV_NG_Mns1p_complex ER demanosylation I (YGL225W_ERNG_FLIV_NG_sec_Mns1p_complex)
   4 H2O + YGL225W_M9 → 4 D-mannose + YGL225W_M8  (endoplasmic reticulum)

2227. YGL225W_M8_COPII_TransM_ERGL1B_sec_Sec12p_Sar1p_Sec23p_Sec24p_Bet1p_Bos1p_complex Pre budding complex forming for soluble proteins (YGL225W_COPII_TransM_ERGL1B_sec_Sec12p_Sar1p_Sec23p_Sec24p_Bet1p_Bos1p_complex)
   H2O + GTP + YGL225W_M8 → H+ + phosphate + GDP + YGL225W_M8_COP_coated  (endoplasmic reticulum)

2228. YGL225W M9 ERAD misfold sec Kar2p complex (YGL225W_misfold_ERAD_sec_Kar2p_complex)
   8 H2O + 8 ATP + YGL225W_M9 → 8 H+ + 8 phosphate + 8 ADP + YGL225W_M9_misf  (endoplasmic reticulum)

2229. YGL225W M9 ERAD2B (YGL225W_ERAD2B)
   YGL225W_M9_misf → YGL225W_M9_misf_G1  (endoplasmic reticulum)

2230. YGL225W_M9_ER demanosylation_s_ERAD3A_sec_Mns1p_complex (YGL225W_ERAD3A_sec_Mns1p_complex)
   4 H2O + YGL225W_M9_misf_G1 → 4 D-mannose + YGL225W_M9_misf_G2  (endoplasmic reticulum)

2231. YGL225W_M9_ERNG_FL_NG_Htm1p_Pdi1P complex ER demanosylation (YGL225W_ERAD4A_sec_Mnl1p_Pdi1p_complex)
   4 H2O + YGL225W_M9_misf_G2 → 4 D-mannose + YGL225W_M9_misf_G3  (endoplasmic reticulum)

2232. YGL225W M9 GPImisfoldII (YGL225W_ERAD5B)
   YGL225W_M9_misf_G3 → YGL225W_M9_misf_G4  (endoplasmic reticulum)

2233. YGL225W_M9_Survaliancecplx formation of misfoled protein_Yos9p_Hrd3p_Hrd1p_Usa1p_Der1p (YGL225W_ERADL_sec_Cue1p_Ubc6p_Ubc7p_Yos9p_Hrd1p_Hrd3p_Der1p_Usa1p_complex)
   YGL225W_M9_misf_G4 → YGL225W_M9_misf_G5  (endoplasmic reticulum)

2234. YGL225W M9 cycle accumulation (YGL225W_cycle_accumulation)
   YGL225W_M9_misf → YGL225W_M9_misf2  (endoplasmic reticulum)

2235. YGL225W M9 cycle accumulation sec acc kar2p complex (YGL225W_cycle_accumulation_sec_acc_Kar2p_complex)
   80 H2O + 80 ATP + YGL225W_M9_misf2 → 80 H+ + 80 phosphate + 80 ADP + YGL225W_M9_misfolding_acc  (endoplasmic reticulum)

2236. YGR143W_ERNG_NG_OSTC_complex ER N-glycosylation (YGR143W_ERNG_NG_sec_OSTC_complex)
   6 Glucose(3)Mannose(9)GlucoseNAc(2)-PP-dolichol + YGR143W → 6 dolichyl phosphate + YGR143W_G3M9  (endoplasmic reticulum)

2237. YGR143W_ERNG_FLI_NG_Cwh41p_complex ER Glycan trimming I (YGR143W_ERNG_FLI_NG_sec_Cwh41p_complex)
   6 H2O + YGR143W_G3M9 → 6 D-glucose + YGR143W_G2M9  (endoplasmic reticulum)

2238. YGR143W_ERNG_FLII_NG_Rot2p_complex ER Glycan trimming II (YGR143W_ERNG_FLII_NG_sec_Rot2p_complex)
   6 H2O + YGR143W_G2M9 → 6 D-glucose + YGR143W_G1M9  (endoplasmic reticulum)

2239. YGR143W_ERNG_FLIII_NG_Rot2p_complex ER Glycan trimming III (YGR143W_ERNG_FLIII_NG_sec_Rot2p_complex)
   6 H2O + YGR143W_G1M9 → 6 D-glucose + YGR143W_M9  (endoplasmic reticulum)

2240. YGR143W_ERNG_FLIV_NG_Mns1p_complex ER demanosylation I (YGR143W_ERNG_FLIV_NG_sec_Mns1p_complex)
   6 H2O + YGR143W_M9 → 6 D-mannose + YGR143W_M8  (endoplasmic reticulum)

2241. YGR143W_M8_COPII_TransM_ERGL1B_sec_Sec12p_Sar1p_Sec23p_Sec24p_Bet1p_Bos1p_complex Pre budding complex forming for soluble proteins (YGR143W_COPII_TransM_ERGL1B_sec_Sec12p_Sar1p_Sec23p_Sec24p_Bet1p_Bos1p_complex)
   H2O + GTP + YGR143W_M8 → H+ + phosphate + GDP + YGR143W_M8_COP_coated  (endoplasmic reticulum)

2242. YGR143W M9 ERAD misfold sec Kar2p complex (YGR143W_misfold_ERAD_sec_Kar2p_complex)
   19 H2O + 19 ATP + YGR143W_M9 → 19 H+ + 19 phosphate + 19 ADP + YGR143W_M9_misf  (endoplasmic reticulum)

2243. YGR143W M9 ERAD2B (YGR143W_ERAD2B)
   YGR143W_M9_misf → YGR143W_M9_misf_G1  (endoplasmic reticulum)

2244. YGR143W_M9_ER demanosylation_s_ERAD3A_sec_Mns1p_complex (YGR143W_ERAD3A_sec_Mns1p_complex)
   6 H2O + YGR143W_M9_misf_G1 → 6 D-mannose + YGR143W_M9_misf_G2  (endoplasmic reticulum)

2245. YGR143W_M9_ERNG_FL_NG_Htm1p_Pdi1P complex ER demanosylation (YGR143W_ERAD4A_sec_Mnl1p_Pdi1p_complex)
   6 H2O + YGR143W_M9_misf_G2 → 6 D-mannose + YGR143W_M9_misf_G3  (endoplasmic reticulum)

2246. YGR143W M9 GPImisfoldII (YGR143W_ERAD5B)
   YGR143W_M9_misf_G3 → YGR143W_M9_misf_G4  (endoplasmic reticulum)

2247. YGR143W_M9_Survaliancecplx formation of misfoled protein_Yos9p_Hrd3p_Hrd1p_Usa1p_Der1p (YGR143W_ERADL_sec_Cue1p_Ubc6p_Ubc7p_Yos9p_Hrd1p_Hrd3p_Der1p_Usa1p_complex)
   YGR143W_M9_misf_G4 → YGR143W_M9_misf_G5  (endoplasmic reticulum)

2248. YGR143W M9 cycle accumulation (YGR143W_cycle_accumulation)
   YGR143W_M9_misf → YGR143W_M9_misf2  (endoplasmic reticulum)

2249. YGR143W M9 cycle accumulation sec acc kar2p complex (YGR143W_cycle_accumulation_sec_acc_Kar2p_complex)
   190 H2O + 190 ATP + YGR143W_M9_misf2 → 190 H+ + 190 phosphate + 190 ADP + YGR143W_M9_misfolding_acc  (endoplasmic reticulum)

2250. YGR227W_ERNG_NG_OSTC_complex ER N-glycosylation (YGR227W_ERNG_NG_sec_OSTC_complex)
   3 Glucose(3)Mannose(9)GlucoseNAc(2)-PP-dolichol + YGR227W → 3 dolichyl phosphate + YGR227W_G3M9  (endoplasmic reticulum)

2251. YGR227W_ERNG_FLI_NG_Cwh41p_complex ER Glycan trimming I (YGR227W_ERNG_FLI_NG_sec_Cwh41p_complex)
   3 H2O + YGR227W_G3M9 → 3 D-glucose + YGR227W_G2M9  (endoplasmic reticulum)

2252. YGR227W_ERNG_FLII_NG_Rot2p_complex ER Glycan trimming II (YGR227W_ERNG_FLII_NG_sec_Rot2p_complex)
   3 H2O + YGR227W_G2M9 → 3 D-glucose + YGR227W_G1M9  (endoplasmic reticulum)

2253. YGR227W_ERNG_FLIII_NG_Rot2p_complex ER Glycan trimming III (YGR227W_ERNG_FLIII_NG_sec_Rot2p_complex)
   3 H2O + YGR227W_G1M9 → 3 D-glucose + YGR227W_M9  (endoplasmic reticulum)

2254. YGR227W_ERNG_FLIV_NG_Mns1p_complex ER demanosylation I (YGR227W_ERNG_FLIV_NG_sec_Mns1p_complex)
   3 H2O + YGR227W_M9 → 3 D-mannose + YGR227W_M8  (endoplasmic reticulum)

2255. YGR227W_M8_COPII_TransM_ERGL1B_sec_Sec12p_Sar1p_Sec23p_Sec24p_Bet1p_Bos1p_complex Pre budding complex forming for soluble proteins (YGR227W_COPII_TransM_ERGL1B_sec_Sec12p_Sar1p_Sec23p_Sec24p_Bet1p_Bos1p_complex)
   H2O + GTP + YGR227W_M8 → H+ + phosphate + GDP + YGR227W_M8_COP_coated  (endoplasmic reticulum)

2256. YGR227W M9 ERAD misfold sec Kar2p complex (YGR227W_misfold_ERAD_sec_Kar2p_complex)
   13 H2O + 13 ATP + YGR227W_M9 → 13 H+ + 13 phosphate + 13 ADP + YGR227W_M9_misf  (endoplasmic reticulum)

2257. YGR227W M9 ERAD2B (YGR227W_ERAD2B)
   YGR227W_M9_misf → YGR227W_M9_misf_G1  (endoplasmic reticulum)

2258. YGR227W_M9_ER demanosylation_s_ERAD3A_sec_Mns1p_complex (YGR227W_ERAD3A_sec_Mns1p_complex)
   3 H2O + YGR227W_M9_misf_G1 → 3 D-mannose + YGR227W_M9_misf_G2  (endoplasmic reticulum)

2259. YGR227W_M9_ERNG_FL_NG_Htm1p_Pdi1P complex ER demanosylation (YGR227W_ERAD4A_sec_Mnl1p_Pdi1p_complex)
   3 H2O + YGR227W_M9_misf_G2 → 3 D-mannose + YGR227W_M9_misf_G3  (endoplasmic reticulum)

2260. YGR227W M9 GPImisfoldII (YGR227W_ERAD5B)
   YGR227W_M9_misf_G3 → YGR227W_M9_misf_G4  (endoplasmic reticulum)

2261. YGR227W M9 sec Cue1p Ubc6p Ubc7p Hrd1p Hrd3p Der1p complex (YGR227W_ERADM_sec_Cue1p_Ubc6p_Ubc7p_Hrd1p_Hrd3p_Der1p_complex)
   YGR227W_M9_misf_G4 → YGR227W_M9_misf_G5  (endoplasmic reticulum)

2262. YGR227W M9 ERADM2 sec Cue1p Ubc6p Ubc7p Doa10p complex (YGR227W_ERADM2_sec_Cue1p_Ubc6p_Ubc7p_Doa10p_complex)
   YGR227W_M9_misf_G4 → YGR227W_M9_misf_G5  (endoplasmic reticulum)

2263. YGR227W M9 cycle accumulation (YGR227W_cycle_accumulation)
   YGR227W_M9_misf → YGR227W_M9_misf2  (endoplasmic reticulum)

2264. YGR227W M9 cycle accumulation sec acc kar2p complex (YGR227W_cycle_accumulation_sec_acc_Kar2p_complex)
   130 H2O + 130 ATP + YGR227W_M9_misf2 → 130 H+ + 130 phosphate + 130 ADP + YGR227W_M9_misfolding_acc  (endoplasmic reticulum)

2265. YGR282C_ERNG_NG_OSTC_complex ER N-glycosylation (YGR282C_ERNG_NG_sec_OSTC_complex)
   2 Glucose(3)Mannose(9)GlucoseNAc(2)-PP-dolichol + YGR282C → 2 dolichyl phosphate + YGR282C_G3M9  (endoplasmic reticulum)

2266. YGR282C_ERNG_FLI_NG_Cwh41p_complex ER Glycan trimming I (YGR282C_ERNG_FLI_NG_sec_Cwh41p_complex)
   2 H2O + YGR282C_G3M9 → 2 D-glucose + YGR282C_G2M9  (endoplasmic reticulum)

2267. YGR282C_ERNG_FLII_NG_Rot2p_complex ER Glycan trimming II (YGR282C_ERNG_FLII_NG_sec_Rot2p_complex)
   2 H2O + YGR282C_G2M9 → 2 D-glucose + YGR282C_G1M9  (endoplasmic reticulum)

2268. YGR282C_ERNG_FLIII_NG_Rot2p_complex ER Glycan trimming III (YGR282C_ERNG_FLIII_NG_sec_Rot2p_complex)
   2 H2O + YGR282C_G1M9 → 2 D-glucose + YGR282C_M9  (endoplasmic reticulum)

2269. YGR282C_ERNG_FLIV_NG_Mns1p_complex ER demanosylation I (YGR282C_ERNG_FLIV_NG_sec_Mns1p_complex)
   2 H2O + YGR282C_M9 → 2 D-mannose + YGR282C_M8  (endoplasmic reticulum)

2270. YGR282C_M8_s_COPII_normal_ERGL1A_sec_Sec12p_Sar1p_Sec23p_Sec24p_Erv29p_Bet1p_Bos1p_complex Pre budding complex forming for soluble proteins (YGR282C_COPII_normal_ERGL1A_sec_Sec12p_Sar1p_Sec23p_Sec24p_Erv29p_Bet1p_Bos1p_complex)
   H2O + GTP + YGR282C_M8 → H+ + phosphate + GDP + YGR282C_M8_COP_coated  (endoplasmic reticulum)

2271. YGR282C M9 ERAD misfold sec Kar2p complex (YGR282C_misfold_ERAD_sec_Kar2p_complex)
   8 H2O + 8 ATP + YGR282C_M9 → 8 H+ + 8 phosphate + 8 ADP + YGR282C_M9_misf  (endoplasmic reticulum)

2272. YGR282C M9 ERAD2B (YGR282C_ERAD2B)
   YGR282C_M9_misf → YGR282C_M9_misf_G1  (endoplasmic reticulum)

2273. YGR282C_M9_ER demanosylation_s_ERAD3A_sec_Mns1p_complex (YGR282C_ERAD3A_sec_Mns1p_complex)
   2 H2O + YGR282C_M9_misf_G1 → 2 D-mannose + YGR282C_M9_misf_G2  (endoplasmic reticulum)

2274. YGR282C_M9_ERNG_FL_NG_Htm1p_Pdi1P complex ER demanosylation (YGR282C_ERAD4A_sec_Mnl1p_Pdi1p_complex)
   2 H2O + YGR282C_M9_misf_G2 → 2 D-mannose + YGR282C_M9_misf_G3  (endoplasmic reticulum)

2275. YGR282C M9 GPImisfoldII (YGR282C_ERAD5B)
   YGR282C_M9_misf_G3 → YGR282C_M9_misf_G4  (endoplasmic reticulum)

2276. YGR282C_M9_Survaliancecplx formation of misfoled protein_Yos9p_Hrd3p_Hrd1p_Usa1p_Der1p (YGR282C_ERADL_sec_Cue1p_Ubc6p_Ubc7p_Yos9p_Hrd1p_Hrd3p_Der1p_Usa1p_complex)
   YGR282C_M9_misf_G4 → YGR282C_M9_misf_G5  (endoplasmic reticulum)

2277. YGR282C M9 cycle accumulation (YGR282C_cycle_accumulation)
   YGR282C_M9_misf → YGR282C_M9_misf2  (endoplasmic reticulum)

2278. YGR282C M9 cycle accumulation sec acc kar2p complex (YGR282C_cycle_accumulation_sec_acc_Kar2p_complex)
   80 H2O + 80 ATP + YGR282C_M9_misf2 → 80 H+ + 80 phosphate + 80 ADP + YGR282C_M9_misfolding_acc  (endoplasmic reticulum)

2279. YGR289C_ERNG_NG_OSTC_complex ER N-glycosylation (YGR289C_ERNG_NG_sec_OSTC_complex)
   Glucose(3)Mannose(9)GlucoseNAc(2)-PP-dolichol + YGR289C → dolichyl phosphate + YGR289C_G3M9  (endoplasmic reticulum)

2280. YGR289C_ERNG_FLI_NG_Cwh41p_complex ER Glycan trimming I (YGR289C_ERNG_FLI_NG_sec_Cwh41p_complex)
   H2O + YGR289C_G3M9 → D-glucose + YGR289C_G2M9  (endoplasmic reticulum)

2281. YGR289C_ERNG_FLII_NG_Rot2p_complex ER Glycan trimming II (YGR289C_ERNG_FLII_NG_sec_Rot2p_complex)
   H2O + YGR289C_G2M9 → D-glucose + YGR289C_G1M9  (endoplasmic reticulum)

2282. YGR289C_ERNG_FLIII_NG_Rot2p_complex ER Glycan trimming III (YGR289C_ERNG_FLIII_NG_sec_Rot2p_complex)
   H2O + YGR289C_G1M9 → D-glucose + YGR289C_M9  (endoplasmic reticulum)

2283. YGR289C_ERNG_FLIV_NG_Mns1p_complex ER demanosylation I (YGR289C_ERNG_FLIV_NG_sec_Mns1p_complex)
   H2O + YGR289C_M9 → D-mannose + YGR289C_M8  (endoplasmic reticulum)

2284. YGR289C_M8_COPII_TransM_ERGL1B_sec_Sec12p_Sar1p_Sec23p_Sec24p_Bet1p_Bos1p_complex Pre budding complex forming for soluble proteins (YGR289C_COPII_TransM_ERGL1B_sec_Sec12p_Sar1p_Sec23p_Sec24p_Bet1p_Bos1p_complex)
   H2O + GTP + YGR289C_M8 → H+ + phosphate + GDP + YGR289C_M8_COP_coated  (endoplasmic reticulum)

2285. YGR289C M9 ERAD misfold sec Kar2p complex (YGR289C_misfold_ERAD_sec_Kar2p_complex)
   15 H2O + 15 ATP + YGR289C_M9 → 15 H+ + 15 phosphate + 15 ADP + YGR289C_M9_misf  (endoplasmic reticulum)

2286. YGR289C M9 ERAD2B (YGR289C_ERAD2B)
   YGR289C_M9_misf → YGR289C_M9_misf_G1  (endoplasmic reticulum)

2287. YGR289C_M9_ER demanosylation_s_ERAD3A_sec_Mns1p_complex (YGR289C_ERAD3A_sec_Mns1p_complex)
   H2O + YGR289C_M9_misf_G1 → D-mannose + YGR289C_M9_misf_G2  (endoplasmic reticulum)

2288. YGR289C_M9_ERNG_FL_NG_Htm1p_Pdi1P complex ER demanosylation (YGR289C_ERAD4A_sec_Mnl1p_Pdi1p_complex)
   H2O + YGR289C_M9_misf_G2 → D-mannose + YGR289C_M9_misf_G3  (endoplasmic reticulum)

2289. YGR289C M9 GPImisfoldII (YGR289C_ERAD5B)
   YGR289C_M9_misf_G3 → YGR289C_M9_misf_G4  (endoplasmic reticulum)

2290. YGR289C_M9_Survaliancecplx formation of misfoled protein_Yos9p_Hrd3p_Hrd1p_Usa1p_Der1p (YGR289C_ERADL_sec_Cue1p_Ubc6p_Ubc7p_Yos9p_Hrd1p_Hrd3p_Der1p_Usa1p_complex)
   YGR289C_M9_misf_G4 → YGR289C_M9_misf_G5  (endoplasmic reticulum)

2291. YGR289C M9 cycle accumulation (YGR289C_cycle_accumulation)
   YGR289C_M9_misf → YGR289C_M9_misf2  (endoplasmic reticulum)

2292. YGR289C M9 cycle accumulation sec acc kar2p complex (YGR289C_cycle_accumulation_sec_acc_Kar2p_complex)
   150 H2O + 150 ATP + YGR289C_M9_misf2 → 150 H+ + 150 phosphate + 150 ADP + YGR289C_M9_misfolding_acc  (endoplasmic reticulum)

2293. YHL003C_ERNG_NG_OSTC_complex ER N-glycosylation (YHL003C_ERNG_NG_sec_OSTC_complex)
   Glucose(3)Mannose(9)GlucoseNAc(2)-PP-dolichol + YHL003C → dolichyl phosphate + YHL003C_G3M9  (endoplasmic reticulum)

2294. YHL003C_ERNG_FLI_NG_Cwh41p_complex ER Glycan trimming I (YHL003C_ERNG_FLI_NG_sec_Cwh41p_complex)
   H2O + YHL003C_G3M9 → D-glucose + YHL003C_G2M9  (endoplasmic reticulum)

2295. YHL003C_ERNG_FLII_NG_Rot2p_complex ER Glycan trimming II (YHL003C_ERNG_FLII_NG_sec_Rot2p_complex)
   H2O + YHL003C_G2M9 → D-glucose + YHL003C_G1M9  (endoplasmic reticulum)

2296. YHL003C_ERNG_FLIII_NG_Rot2p_complex ER Glycan trimming III (YHL003C_ERNG_FLIII_NG_sec_Rot2p_complex)
   H2O + YHL003C_G1M9 → D-glucose + YHL003C_M9  (endoplasmic reticulum)

2297. YHL003C_ERNG_FLIV_NG_Mns1p_complex ER demanosylation I (YHL003C_ERNG_FLIV_NG_sec_Mns1p_complex)
   H2O + YHL003C_M9 → D-mannose + YHL003C_M8  (endoplasmic reticulum)

2298. YHL003C_M8_COPII_TransM_ERGL1B_sec_Sec12p_Sar1p_Sec23p_Sec24p_Bet1p_Bos1p_complex Pre budding complex forming for soluble proteins (YHL003C_COPII_TransM_ERGL1B_sec_Sec12p_Sar1p_Sec23p_Sec24p_Bet1p_Bos1p_complex)
   H2O + GTP + YHL003C_M8 → H+ + phosphate + GDP + YHL003C_M8_COP_coated  (endoplasmic reticulum)

2299. YHL003C M9 ERAD misfold sec Kar2p complex (YHL003C_misfold_ERAD_sec_Kar2p_complex)
   10 H2O + 10 ATP + YHL003C_M9 → 10 H+ + 10 phosphate + 10 ADP + YHL003C_M9_misf  (endoplasmic reticulum)

2300. YHL003C M9 ERAD2B (YHL003C_ERAD2B)
   YHL003C_M9_misf → YHL003C_M9_misf_G1  (endoplasmic reticulum)

2301. YHL003C_M9_ER demanosylation_s_ERAD3A_sec_Mns1p_complex (YHL003C_ERAD3A_sec_Mns1p_complex)
   H2O + YHL003C_M9_misf_G1 → D-mannose + YHL003C_M9_misf_G2  (endoplasmic reticulum)

2302. YHL003C_M9_ERNG_FL_NG_Htm1p_Pdi1P complex ER demanosylation (YHL003C_ERAD4A_sec_Mnl1p_Pdi1p_complex)
   H2O + YHL003C_M9_misf_G2 → D-mannose + YHL003C_M9_misf_G3  (endoplasmic reticulum)

2303. YHL003C M9 GPImisfoldII (YHL003C_ERAD5B)
   YHL003C_M9_misf_G3 → YHL003C_M9_misf_G4  (endoplasmic reticulum)

2304. YHL003C M9 sec Cue1p Ubc6p Ubc7p Hrd1p Hrd3p Der1p complex (YHL003C_ERADM_sec_Cue1p_Ubc6p_Ubc7p_Hrd1p_Hrd3p_Der1p_complex)
   YHL003C_M9_misf_G4 → YHL003C_M9_misf_G5  (endoplasmic reticulum)

2305. YHL003C M9 ERADM2 sec Cue1p Ubc6p Ubc7p Doa10p complex (YHL003C_ERADM2_sec_Cue1p_Ubc6p_Ubc7p_Doa10p_complex)
   YHL003C_M9_misf_G4 → YHL003C_M9_misf_G5  (endoplasmic reticulum)

2306. YHL003C M9 cycle accumulation (YHL003C_cycle_accumulation)
   YHL003C_M9_misf → YHL003C_M9_misf2  (endoplasmic reticulum)

2307. YHL003C M9 cycle accumulation sec acc kar2p complex (YHL003C_cycle_accumulation_sec_acc_Kar2p_complex)
   100 H2O + 100 ATP + YHL003C_M9_misf2 → 100 H+ + 100 phosphate + 100 ADP + YHL003C_M9_misfolding_acc  (endoplasmic reticulum)

2308. YHR079C_ERNG_NG_OSTC_complex ER N-glycosylation (YHR079C_ERNG_NG_sec_OSTC_complex)
   4 Glucose(3)Mannose(9)GlucoseNAc(2)-PP-dolichol + YHR079C → 4 dolichyl phosphate + YHR079C_G3M9  (endoplasmic reticulum)

2309. YHR079C_ERNG_FLI_NG_Cwh41p_complex ER Glycan trimming I (YHR079C_ERNG_FLI_NG_sec_Cwh41p_complex)
   4 H2O + YHR079C_G3M9 → 4 D-glucose + YHR079C_G2M9  (endoplasmic reticulum)

2310. YHR079C_ERNG_FLII_NG_Rot2p_complex ER Glycan trimming II (YHR079C_ERNG_FLII_NG_sec_Rot2p_complex)
   4 H2O + YHR079C_G2M9 → 4 D-glucose + YHR079C_G1M9  (endoplasmic reticulum)

2311. YHR079C_ERNG_FLIII_NG_Rot2p_complex ER Glycan trimming III (YHR079C_ERNG_FLIII_NG_sec_Rot2p_complex)
   4 H2O + YHR079C_G1M9 → 4 D-glucose + YHR079C_M9  (endoplasmic reticulum)

2312. YHR079C_ERNG_FLIV_NG_Mns1p_complex ER demanosylation I (YHR079C_ERNG_FLIV_NG_sec_Mns1p_complex)
   4 H2O + YHR079C_M9 → 4 D-mannose + YHR079C_M8  (endoplasmic reticulum)

2313. YHR079C_M8_COPII_TransM_ERGL1B_sec_Sec12p_Sar1p_Sec23p_Sec24p_Bet1p_Bos1p_complex Pre budding complex forming for soluble proteins (YHR079C_COPII_TransM_ERGL1B_sec_Sec12p_Sar1p_Sec23p_Sec24p_Bet1p_Bos1p_complex)
   H2O + GTP + YHR079C_M8 → H+ + phosphate + GDP + YHR079C_M8_COP_coated  (endoplasmic reticulum)

2314. YHR079C M9 ERAD misfold sec Kar2p complex (YHR079C_misfold_ERAD_sec_Kar2p_complex)
   28 H2O + 28 ATP + YHR079C_M9 → 28 H+ + 28 phosphate + 28 ADP + YHR079C_M9_misf  (endoplasmic reticulum)

2315. YHR079C M9 ERAD2B (YHR079C_ERAD2B)
   YHR079C_M9_misf → YHR079C_M9_misf_G1  (endoplasmic reticulum)

2316. YHR079C_M9_ER demanosylation_s_ERAD3A_sec_Mns1p_complex (YHR079C_ERAD3A_sec_Mns1p_complex)
   4 H2O + YHR079C_M9_misf_G1 → 4 D-mannose + YHR079C_M9_misf_G2  (endoplasmic reticulum)

2317. YHR079C_M9_ERNG_FL_NG_Htm1p_Pdi1P complex ER demanosylation (YHR079C_ERAD4A_sec_Mnl1p_Pdi1p_complex)
   4 H2O + YHR079C_M9_misf_G2 → 4 D-mannose + YHR079C_M9_misf_G3  (endoplasmic reticulum)

2318. YHR079C M9 GPImisfoldII (YHR079C_ERAD5B)
   YHR079C_M9_misf_G3 → YHR079C_M9_misf_G4  (endoplasmic reticulum)

2319. YHR079C M9 sec Cue1p Ubc6p Ubc7p Hrd1p Hrd3p Der1p complex (YHR079C_ERADM_sec_Cue1p_Ubc6p_Ubc7p_Hrd1p_Hrd3p_Der1p_complex)
   YHR079C_M9_misf_G4 → YHR079C_M9_misf_G5  (endoplasmic reticulum)

2320. YHR079C M9 ERADM2 sec Cue1p Ubc6p Ubc7p Doa10p complex (YHR079C_ERADM2_sec_Cue1p_Ubc6p_Ubc7p_Doa10p_complex)
   YHR079C_M9_misf_G4 → YHR079C_M9_misf_G5  (endoplasmic reticulum)

2321. YHR079C M9 cycle accumulation (YHR079C_cycle_accumulation)
   YHR079C_M9_misf → YHR079C_M9_misf2  (endoplasmic reticulum)

2322. YHR079C M9 cycle accumulation sec acc kar2p complex (YHR079C_cycle_accumulation_sec_acc_Kar2p_complex)
   280 H2O + 280 ATP + YHR079C_M9_misf2 → 280 H+ + 280 phosphate + 280 ADP + YHR079C_M9_misfolding_acc  (endoplasmic reticulum)

2323. YHR092C_ERNG_NG_OSTC_complex ER N-glycosylation (YHR092C_ERNG_NG_sec_OSTC_complex)
   Glucose(3)Mannose(9)GlucoseNAc(2)-PP-dolichol + YHR092C → dolichyl phosphate + YHR092C_G3M9  (endoplasmic reticulum)

2324. YHR092C_ERNG_FLI_NG_Cwh41p_complex ER Glycan trimming I (YHR092C_ERNG_FLI_NG_sec_Cwh41p_complex)
   H2O + YHR092C_G3M9 → D-glucose + YHR092C_G2M9  (endoplasmic reticulum)

2325. YHR092C_ERNG_FLII_NG_Rot2p_complex ER Glycan trimming II (YHR092C_ERNG_FLII_NG_sec_Rot2p_complex)
   H2O + YHR092C_G2M9 → D-glucose + YHR092C_G1M9  (endoplasmic reticulum)

2326. YHR092C_ERNG_FLIII_NG_Rot2p_complex ER Glycan trimming III (YHR092C_ERNG_FLIII_NG_sec_Rot2p_complex)
   H2O + YHR092C_G1M9 → D-glucose + YHR092C_M9  (endoplasmic reticulum)

2327. YHR092C_ERNG_FLIV_NG_Mns1p_complex ER demanosylation I (YHR092C_ERNG_FLIV_NG_sec_Mns1p_complex)
   H2O + YHR092C_M9 → D-mannose + YHR092C_M8  (endoplasmic reticulum)

2328. YHR092C_M8_COPII_TransM_ERGL1B_sec_Sec12p_Sar1p_Sec23p_Sec24p_Bet1p_Bos1p_complex Pre budding complex forming for soluble proteins (YHR092C_COPII_TransM_ERGL1B_sec_Sec12p_Sar1p_Sec23p_Sec24p_Bet1p_Bos1p_complex)
   H2O + GTP + YHR092C_M8 → H+ + phosphate + GDP + YHR092C_M8_COP_coated  (endoplasmic reticulum)

2329. YHR092C M9 ERAD misfold sec Kar2p complex (YHR092C_misfold_ERAD_sec_Kar2p_complex)
   14 H2O + 14 ATP + YHR092C_M9 → 14 H+ + 14 phosphate + 14 ADP + YHR092C_M9_misf  (endoplasmic reticulum)

2330. YHR092C M9 ERAD2B (YHR092C_ERAD2B)
   YHR092C_M9_misf → YHR092C_M9_misf_G1  (endoplasmic reticulum)

2331. YHR092C_M9_ER demanosylation_s_ERAD3A_sec_Mns1p_complex (YHR092C_ERAD3A_sec_Mns1p_complex)
   H2O + YHR092C_M9_misf_G1 → D-mannose + YHR092C_M9_misf_G2  (endoplasmic reticulum)

2332. YHR092C_M9_ERNG_FL_NG_Htm1p_Pdi1P complex ER demanosylation (YHR092C_ERAD4A_sec_Mnl1p_Pdi1p_complex)
   H2O + YHR092C_M9_misf_G2 → D-mannose + YHR092C_M9_misf_G3  (endoplasmic reticulum)

2333. YHR092C M9 GPImisfoldII (YHR092C_ERAD5B)
   YHR092C_M9_misf_G3 → YHR092C_M9_misf_G4  (endoplasmic reticulum)

2334. YHR092C_M9_Survaliancecplx formation of misfoled protein_Yos9p_Hrd3p_Hrd1p_Usa1p_Der1p (YHR092C_ERADL_sec_Cue1p_Ubc6p_Ubc7p_Yos9p_Hrd1p_Hrd3p_Der1p_Usa1p_complex)
   YHR092C_M9_misf_G4 → YHR092C_M9_misf_G5  (endoplasmic reticulum)

2335. YHR092C M9 cycle accumulation (YHR092C_cycle_accumulation)
   YHR092C_M9_misf → YHR092C_M9_misf2  (endoplasmic reticulum)

2336. YHR092C M9 cycle accumulation sec acc kar2p complex (YHR092C_cycle_accumulation_sec_acc_Kar2p_complex)
   140 H2O + 140 ATP + YHR092C_M9_misf2 → 140 H+ + 140 phosphate + 140 ADP + YHR092C_M9_misfolding_acc  (endoplasmic reticulum)

2337. GPI-anchor assembly, step 5 (r_4704)
   6-(alpha-D-glucosaminyl)-O-acyl-1-phosphatidyl-1D-myo-inositol + dolichyl D-mannosyl phosphate → dolichyl phosphate + 6-O-(alpha-D-mannosyl-(1-4)-alpha-D-glucosaminyl)-O-acyl-1-phosphatidyl-1D-myo-inositol  (endoplasmic reticulum)
   Genes: PBN1 [YCL052C] and GPI14 [YJR013W] and ARV1 [YLR242C]

2338. GPI-anchor assembly, step 7 (r_4706)
   dolichyl D-mannosyl phosphate + 6-O-{2-O-((2-aminoethyl)phosphoryl)-alpha-D-mannosyl-(1-4)-alpha-D-glucosaminyl}-O-acyl-1-phosphatidyl-1D-myo-inositol → dolichyl phosphate + 6-O-{alpha-D-mannosyl-(1-6)-2-O-((2-aminoethyl)phosphoryl)-alpha-D-mannosyl-(1-4)-alpha-D-glucosaminyl}-O-acyl-1-phosphatidyl-1D-myo-inositol  (endoplasmic reticulum)
   Genes: GPI18 [YBR004C]

2339. GPI-anchor assembly, step 8 (r_4707)
   dolichyl D-mannosyl phosphate + 6-O-{alpha-D-mannosyl-(1-6)-2-O-((2-aminoethyl)phosphoryl)-alpha-D-mannosyl-(1-4)-alpha-D-glucosaminyl}-O-acyl-1-phosphatidyl-1D-myo-inositol → dolichyl phosphate + 6-O-{alpha-D-mannosyl-(1-2)-alpha-D-mannosyl-(1-6)-2-O-((2-aminoethyl)phosphoryl)-alpha-D-mannosyl-(1-4)-alpha-D-glucosaminyl}-O-acyl-1-phosphatidyl-1D-myo-inositol  (endoplasmic reticulum)
   Genes: GPI10 [YGL142C]

2340. GPI-anchor assembly, step 9 (r_4708)
   dolichyl D-mannosyl phosphate + 6-O-{alpha-D-mannosyl-(1-2)-alpha-D-mannosyl-(1-6)-2-O-((2-aminoethyl)phosphoryl)-alpha-D-mannosyl-(1-4)-alpha-D-glucosaminyl}-O-acyl-1-phosphatidyl-1D-myo-inositol → dolichyl phosphate + 6-O-alpha-D-mannosyl-(1-2)-{alpha-D-mannosyl-(1-2)-alpha-D-mannosyl-(1-6)-2-O-((2-aminoethyl)phosphoryl)-alpha-D-mannosyl-(1-4)-alpha-D-glucosaminyl}-O-acyl-1-phosphatidyl-1D-myo-inositol  (endoplasmic reticulum)
   Genes: SMP3 [YOR149C]

2341. YJL137C_OG_EROG_Pmt2p_Pmt5p_Pmt1p_Pmt6p_Pmt4p_Pmt3p_complex ER O-glycosylation (YJL137C_OG_EROG_sec_Pmt2p_Pmt5p_Pmt1p_Pmt6p_Pmt4p_Pmt3p_complex)
   3 dolichyl D-mannosyl phosphate + YJL137C → 3 dolichyl phosphate + YJL137C_OG_M1  (endoplasmic reticulum)

2342. YJL137C OG M1 ERAD misfold sec Kar2p complex (YJL137C_misfold_ERAD_sec_Kar2p_complex)
   10 H2O + 10 ATP + YJL137C_OG_M1 → 10 H+ + 10 phosphate + 10 ADP + YJL137C_OG_M1_misf  (endoplasmic reticulum)

2343. YJL137C OG M1 ERAD2B (YJL137C_ERAD2B)
   YJL137C_OG_M1_misf → YJL137C_OG_M1_misf_G1  (endoplasmic reticulum)

2344. YJL137C_OG_M1_ER no real function3 (YJL137C_ERAD3B)
   YJL137C_OG_M1_misf_G1 → YJL137C_OG_M1_misf_G2  (endoplasmic reticulum)

2345. YJL137C_OG_M1_ER no real function4 (YJL137C_ERAD4B)
   YJL137C_OG_M1_misf_G2 → YJL137C_OG_M1_misf_G3  (endoplasmic reticulum)

2346. YJL137C OG M1 GPImisfoldII (YJL137C_ERAD5B)
   YJL137C_OG_M1_misf_G3 → YJL137C_OG_M1_misf_G4  (endoplasmic reticulum)

2347. YJL137C_OG_M1_Survaliancecplx formation of misfoled protein_Yos9p_Hrd3p_Hrd1p_Usa1p_Der1p (YJL137C_ERADL_sec_Cue1p_Ubc6p_Ubc7p_Yos9p_Hrd1p_Hrd3p_Der1p_Usa1p_complex)
   YJL137C_OG_M1_misf_G4 → YJL137C_OG_M1_misf_G5  (endoplasmic reticulum)

2348. YJL137C OG M1 cycle accumulation (YJL137C_cycle_accumulation)
   YJL137C_OG_M1_misf → YJL137C_OG_M1_misf2  (endoplasmic reticulum)

2349. YJL137C OG M1 cycle accumulation sec acc kar2p complex (YJL137C_cycle_accumulation_sec_acc_Kar2p_complex)
   100 H2O + 100 ATP + YJL137C_OG_M1_misf2 → 100 H+ + 100 phosphate + 100 ADP + YJL137C_OG_M1_misfolding_acc  (endoplasmic reticulum)

2350. YJL137C_OG_M1_s_COPII_normal_ERGL1A_sec_Sec12p_Sar1p_Sec23p_Sec24p_Erv29p_Bet1p_Bos1p_complex Pre budding complex forming for soluble proteins (YJL137C_COPII_normal_ERGL1A_sec_Sec12p_Sar1p_Sec23p_Sec24p_Erv29p_Bet1p_Bos1p_complex)
   H2O + GTP + YJL137C_OG_M1 → H+ + phosphate + GDP + YJL137C_OG_M1_COP_coated  (endoplasmic reticulum)

2351. YKR058W_OG_EROG_Pmt2p_Pmt5p_Pmt1p_Pmt6p_Pmt4p_Pmt3p_complex ER O-glycosylation (YKR058W_OG_EROG_sec_Pmt2p_Pmt5p_Pmt1p_Pmt6p_Pmt4p_Pmt3p_complex)
   2 dolichyl D-mannosyl phosphate + YKR058W → 2 dolichyl phosphate + YKR058W_OG_M1  (endoplasmic reticulum)

2352. YKR058W OG M1 ERAD misfold sec Kar2p complex (YKR058W_misfold_ERAD_sec_Kar2p_complex)
   15 H2O + 15 ATP + YKR058W_OG_M1 → 15 H+ + 15 phosphate + 15 ADP + YKR058W_OG_M1_misf  (endoplasmic reticulum)

2353. YKR058W OG M1 ERAD2B (YKR058W_ERAD2B)
   YKR058W_OG_M1_misf → YKR058W_OG_M1_misf_G1  (endoplasmic reticulum)

2354. YKR058W_OG_M1_ER no real function3 (YKR058W_ERAD3B)
   YKR058W_OG_M1_misf_G1 → YKR058W_OG_M1_misf_G2  (endoplasmic reticulum)

2355. YKR058W_OG_M1_ER no real function4 (YKR058W_ERAD4B)
   YKR058W_OG_M1_misf_G2 → YKR058W_OG_M1_misf_G3  (endoplasmic reticulum)

2356. YKR058W OG M1 GPImisfoldII (YKR058W_ERAD5B)
   YKR058W_OG_M1_misf_G3 → YKR058W_OG_M1_misf_G4  (endoplasmic reticulum)

2357. YKR058W_OG_M1_Survaliancecplx formation of misfoled protein_Yos9p_Hrd3p_Hrd1p_Usa1p_Der1p (YKR058W_ERADL_sec_Cue1p_Ubc6p_Ubc7p_Yos9p_Hrd1p_Hrd3p_Der1p_Usa1p_complex)
   YKR058W_OG_M1_misf_G4 → YKR058W_OG_M1_misf_G5  (endoplasmic reticulum)

2358. YKR058W OG M1 cycle accumulation (YKR058W_cycle_accumulation)
   YKR058W_OG_M1_misf → YKR058W_OG_M1_misf2  (endoplasmic reticulum)

2359. YKR058W OG M1 cycle accumulation sec acc kar2p complex (YKR058W_cycle_accumulation_sec_acc_Kar2p_complex)
   150 H2O + 150 ATP + YKR058W_OG_M1_misf2 → 150 H+ + 150 phosphate + 150 ADP + YKR058W_OG_M1_misfolding_acc  (endoplasmic reticulum)

2360. YKR058W_OG_M1_s_COPII_normal_ERGL1A_sec_Sec12p_Sar1p_Sec23p_Sec24p_Erv29p_Bet1p_Bos1p_complex Pre budding complex forming for soluble proteins (YKR058W_COPII_normal_ERGL1A_sec_Sec12p_Sar1p_Sec23p_Sec24p_Erv29p_Bet1p_Bos1p_complex)
   H2O + GTP + YKR058W_OG_M1 → H+ + phosphate + GDP + YKR058W_OG_M1_COP_coated  (endoplasmic reticulum)